Fructose and mannose metabolism - Formosa sp. Hel3_A1_48
KEGG pathway foh00051
Organism: Formosa sp. Hel3_A1_48 (Prokaryotes > Bacteria > Bacteroidota > Formosa)
Derived from the reference map by orthology, which does not show that the pathway is active here.
Class: Metabolism > Carbohydrate metabolism

GDP-Man biosynthesis, Fru-6P => GDP-Man (module M01000, partly present):
1. D-Fructose 6-phosphate <=> D-Mannose 6-phosphate. D-Mannose 6-phosphate <=> D-Fructose 6-phosphate (R00772, EC 5.3.1.8). Catalysed by mannose-6-phosphate isomerase: FORMA_15990.
2. D-Mannose 6-phosphate <=> D-Mannose 1-phosphate (R01818, EC 5.4.2.8). Catalysed by phosphomannomutase: FORMA_18390.
3. D-Mannose 1-phosphate => GDP-mannose. Reaction R00885. No gene is listed for this step.

Further reactions:
- D-Fructose 6-phosphate => D-Fructose 1,6-bisphosphate. ATP + D-Fructose 6-phosphate <=> ADP + D-Fructose 1,6-bisphosphate (R00756, EC 2.7.1.11). Catalysed by 6-phosphofructokinase 1: FORMA_16230.
- D-Fructose 1,6-bisphosphate => D-Fructose 6-phosphate. D-Fructose 1,6-bisphosphate + H2O <=> D-Fructose 6-phosphate + Orthophosphate (R00762, EC 3.1.3.11). Catalysed by fructose-1,6-bisphosphatase I: FORMA_08260.
- D-Fructose 1,6-bisphosphate <=> D-Glyceraldehyde 3-phosphate. D-Fructose 1,6-bisphosphate <=> Glycerone phosphate + D-Glyceraldehyde 3-phosphate (R01068, EC 4.1.2.13). Catalysed by fructose-bisphosphate aldolase, class II: FORMA_07040.
- D-Glyceraldehyde 3-phosphate <=> Glycerone phosphate (R01015, EC 5.3.1.1). Catalysed by triosephosphate isomerase (TIM): FORMA_05130.
- D-Fructose 1-phosphate <=> Glycerone phosphate + D-Glyceraldehyde (R02568, EC 4.1.2.13). Catalysed by fructose-bisphosphate aldolase, class II: FORMA_07040.
- alpha-D-Glucose <=> D-Fructose (R00878, EC 5.3.1.5). Catalysed by xylose isomerase: FORMA_01950.
- D-Allose 6-phosphate <=> D-Allulose 6-phosphate (R09030, EC 5.3.1.6). Catalysed by ribose 5-phosphate isomerase B: FORMA_11870.
